Sphingomonas_sp._SKA58_SEED_model (yw595/SEED): Cysteine and methionine metabolism
Organism: Sphingomonas sp. SKA58
16 reactions and 17 genes.
The model file names no subsystems; reactions are grouped by the subsystem or pathway that their identifiers have in BiGG, VMH, KEGG or MetaCyc, so a group may be only a fragment of its pathway.

1. S-Adenosyl-L-homocysteine hydrolase (rxn00141), EC 3.3.1.1
   H2O + S-Adenosyl-homocysteine <-> Homocysteine + Adenosine  (cytosol)
   Genes: peg.154 and peg.156

2. O-Acetyl-L-homoserine acetate-lyase (adding methanethiol) (rxn06078), EC 2.5.1.49
   H2S2O3 + O-Acetyl-L-homoserine + trdrd <-> Acetate + Sulfite + Homocysteine + trdox  (cytosol)
   Genes: peg.308

3. O-Acetyl-L-homoserine succinate-lyase (adding cysteine) (rxn02302), EC 2.5.1.49
   L-Cysteine + O-Acetyl-L-homoserine <-> Acetate + Cystathionine  (cytosol)
   Genes: peg.2132

4. 5-Methyltetrahydrofolate:L-homocysteine S-methyltransferase (rxn00693), EC 2.1.1.14
   Homocysteine + 5-Methyltetrahydrofolate <-> L-Methionine + Tetrahydrofolate  (cytosol)
   Genes: peg.2600 and peg.2601

5. 5-Methyltetrahydropteroyltri-L-glutamate:L-homocysteine (rxn03052), EC 2.1.1.14
   Homocysteine + 5-Methyltetrahydropteroyltri-L-glutamate <-> L-Methionine + Tetrahydropteroyltri-L-glutamate  (cytosol)
   Genes: peg.850

6. L-methionine:oxidized-thioredoxin S-oxidoreductase (rxn06077), EC 1.8.4.13
   H2O + L-Methionine + trdox <-> L-Methionine S-oxide + trdrd  (cytosol)
   Genes: (peg.1582) or (peg.1276)

7. ATP:L-methione S-adenosyltransferase (rxn00126), EC 2.5.1.6
   H2O + ATP + L-Methionine -> Phosphate + PPi + S-Adenosyl-L-methionine  (cytosol)
   Genes: peg.2373

8. O-Succinyl-L-homoserine succinate-lyase (adding cysteine) (rxn05957), EC 2.5.1.48
   H2S + O-Succinyl-L-homoserine <-> Succinate + H+ + Homocysteine  (cytosol)
   Genes: peg.308

9. serine O-acetyltransferase (rxn00423), EC 2.3.1.30
   Acetyl-CoA + L-Serine -> CoA + O-Acetyl-L-serine  (cytosol)
   Genes: peg.112

10. O3-Acetyl-L-serine acetate-lyase (adding hydrogen sulfide) (rxn00649), EC 2.5.1.65
   H2S + O-Acetyl-L-serine -> Acetate + H+ + L-Cysteine  (cytosol)
   Genes: (peg.1813) or (peg.2544) or (peg.731)

11. L-Cysteine L-homocysteine-lyase (deaminating) (rxn00566), EC 4.4.1.1
   H2O + L-Cysteine -> NH3 + Pyruvate + H2S  (cytosol)
   Genes: peg.2116

12. O-Acetyl-L-homoserine acetate-lyase (adding methanethiol) (rxn00952), EC 2.5.1.49
   H2S + O-Acetyl-L-homoserine -> Acetate + H+ + Homocysteine  (cytosol)
   Genes: peg.308

13. S-Adenosyl-L-homocysteine homocysteinylribohydrolase (rxn00143), EC 3.2.2.9
   H2O + S-Adenosyl-homocysteine <-> Adenine + S-Ribosylhomocysteine  (cytosol)
   Genes: peg.1125

14. Methylthioadenosine methylthioribohydrolase (rxn01021), EC 3.2.2.9
   H2O + 5-Methylthioadenosine <-> Adenine + 5-Methylthio-D-ribose  (cytosol)
   Genes: peg.1125

15. Acetyl-CoA:L-homoserine O-acetyltransferase (rxn01303), EC 2.3.1.31
   Acetyl-CoA + L-Homoserine -> CoA + O-Acetyl-L-homoserine  (cytosol)
   Genes: peg.2051

16. O-Succinyl-L-homoserine succinate-lyase (adding cysteine) (rxn00740), EC 2.5.1.48
   H2O + O-Succinyl-L-homoserine -> NH3 + Succinate + H+ + 2-Oxobutyrate  (cytosol)
   Genes: peg.2132

Genes: peg.308, peg.154, peg.156, peg.2600, peg.2601, peg.850, peg.2132, peg.112, peg.1813, peg.2544, peg.731, peg.1125, peg.1582, peg.1276, peg.2116, peg.2051, peg.2373